One subsystem of 2702.458 (emmamglass/bacterialvaginosis_interactions), a genome-scale metabolic model of Gardnerella vaginalis: 7 reactions and 11 genes.
The model file names no subsystems; reactions are grouped by the subsystem or pathway that their identifiers have in BiGG, VMH, KEGG or MetaCyc, so a group may be only a fragment of its pathway.
Identifiers like pth:PTH_0951 are KEGG genes, often of other species, which seem to stand in for this genome's matching genes.

- S-Adenosyl-L-methionine + Cobalt-precorrin 5B ⇌ S-Adenosyl-homocysteine + Cobalt-precorrin 6 + H+ in the cytosol. S-Adenosyl-L-Methionine:Cobalt-Precorrin-5B (C1)-Methyltransferase (EC 2.1.1.195), encoded by pth:PTH_0951 or fpr:FP2_02770 or fpra:CG447_11805 or fpa:FPR_29210.
- L-Glutamate1-semialdehyde ⇌ 5-Aminolevulinate in the cytosol. (S)-4-Amino-5-oxopentanoate 4,5-aminomutase (EC 5.4.3.8), encoded by ckp:ckrop_1905.
- alpha-Ribazole 5'-phosphate + H2O → alpha-Ribazole + Phosphate in the cytosol. alpha-ribazole 5-phosphate phosphatase (EC 3.1.3.73), encoded by cjk:jk0669.
- Adenosyl cobyrinate diamide + 4 H2O + 4 ATP + 4 L-Glutamine ⇌ Adenosylcobyric acid + 4 ADP + 4 Phosphate + 4 L-Glutamate + 4 H+ in the cytosol. adenosylcobyric acid synthase (glutamine-hydrolysing) (EC 6.3.5.10), encoded by dor:Desor_2793.
- CoproporphyrinogenIII + 2 S-Adenosyl-L-methionine ⇌ ProtoporphyrinogenIX + 2 5'-Deoxyadenosine + 2 CO2 + 2 L-Methionine in the cytosol. Coproporphyrinogen-Iii:S-Adenosyl-L-Methionine Oxidoreductase(Decarboxylating) (EC 1.3.98.3, 1.3.99.22), encoded by dfo:Dform_00671.
- Mg + Protoporphyrin + H2O + ATP ⇌ Mg-protoporphyrin IX + ADP + Phosphate + 3 H+ in the cytosol. Magnesium-protoporphyrin IX chelatase (EC 6.6.1.1), encoded by mka:MK0192 or ssan:NX02_18490.
- Co2+ + Sirohydrochlorin ⇌ Cobalt-precorrin 2 + 2 H+ in the cytosol. Anaerobic Cobalt Chelatase (EC 4.99.1.3), encoded by kal:KALB_1452.

Genes: pth:PTH_0951, fpr:FP2_02770, fpra:CG447_11805, fpa:FPR_29210, ckp:ckrop_1905, cjk:jk0669, dor:Desor_2793, dfo:Dform_00671, mka:MK0192, ssan:NX02_18490, kal:KALB_1452

Subsystem: Porphyrin and chlorophyll metabolism